m9-EX_glc_e7.44-imipenem_7minContext_Model (extrevaro/e-merlin): Transport
Organism: Pseudomonas putida KT2440
8 reactions and 17 genes.
The model file names no subsystems; reactions are grouped by the subsystem or pathway that their identifiers have in BiGG, VMH, KEGG or MetaCyc, so a group may be only a fragment of its pathway.

1. Cytochrome c peroxidase
   2 Ferrocytochrome c C42H53FeN8O6S2 [cytosol] + Hydrogen peroxide [periplasm] => 2 Ferricytochrome c C42H52FeN8O6S2 [cytosol] + 2 H2O [periplasm]
   Genes: PP_2943

2. Taurine transport via ABC system, EC 3.6.3.36
   ATP C10H12N5O13P3 [cytosol] + H2O [cytosol] + Taurine C2H7NO3S [extracellular space] => ADP C10H12N5O10P2 [cytosol] + H+ [cytosol] + Phosphate [cytosol] + Taurine C2H7NO3S [cytosol]
   Genes: PP_0209 or PP_0232

3. Phosphate transport via ABC system, EC 3.6.3.27
   ATP C10H12N5O13P3 [cytosol] + H2O [cytosol] + Phosphate [extracellular space] => ADP C10H12N5O10P2 [cytosol] + H+ [cytosol] + 2 Phosphate [cytosol]
   Genes: PP_2659 or PP_5326

4. Putrescine transport via ABC system, EC 3.6.3.31
   ATP C10H12N5O13P3 [cytosol] + H2O [cytosol] + Putrescine [extracellular space] => ADP C10H12N5O10P2 [cytosol] + H+ [cytosol] + Phosphate [cytosol] + Putrescine [cytosol]
   Genes: PP_0411 or PP_1484 or PP_1722 or PP_3817 or PP_5179

5. Heme transport via ABC system, EC 3.6.3.41
   ATP C10H12N5O13P3 [cytosol] + H2O [cytosol] + Protoheme C34H30FeN4O4 [extracellular space] => ADP C10H12N5O10P2 [cytosol] + H+ [cytosol] + Phosphate [cytosol] + Protoheme C34H30FeN4O4 [cytosol]
   Genes: PP_4327

6. Molybdate transport via ABC system, EC 3.6.3.29
   ATP C10H12N5O13P3 [cytosol] + H2O [cytosol] + Molybdate [extracellular space] => ADP C10H12N5O10P2 [cytosol] + H+ [cytosol] + Molybdate [cytosol] + Phosphate [cytosol]
   Genes: PP_3830

7. Sulfate transport via ABC system, EC 3.6.3.25
   ATP C10H12N5O13P3 [cytosol] + H2O [cytosol] + Sulfate [extracellular space] => ADP C10H12N5O10P2 [cytosol] + H+ [cytosol] + Phosphate [cytosol] + Sulfate [cytosol]
   Genes: PP_5137 or PP_5168

8. DsbA protein reoxidation reaction (aerobic)
   Periplasmic protein disulfide isomerase I (reduced) [periplasm] + Ubiquinone-8 [cytosol] => Periplasmic protein disulfide isomerase I (oxidized) [periplasm] + Ubiquinol-8 [cytosol]
   Genes: (PP_0127 and PP_0190) or (PP_0127 and PP_0809)

Genes: PP_2943, PP_0209, PP_0232, PP_2659, PP_5326, PP_0411, PP_1484, PP_1722, PP_3817, PP_5179, PP_4327, PP_3830, PP_5137, PP_5168, PP_0127, PP_0190, PP_0809